Model Exported from COBRA Toolbox (bnsb-lab-iith/NAViFluX): Valine, leucine and isoleucine biosynthesis
Organism: an organism or community that the file does not name
21 reactions and 13 genes.

1. (R)-2,3-Dihydroxy-3-methylbutanoate <=> 3-Methyl-2-oxobutanoic acid + H2O
   (R)-2,3-Dihydroxy-3-methylbutanoate <-> H2O + 3-Methyl-2-oxobutanoic acid  (cytosol)
   Genes: CNAG_05497 or CNAG_06540 or CNAG_06540

2. Acetyl-CoA + 3-Methyl-2-oxobutanoic acid + H2O => alpha-Isopropylmalate + CoA
   H2O + Acetyl-CoA + 3-Methyl-2-oxobutanoic acid -> CoA + alpha-Isopropylmalate  (cytosol)
   Genes: CNAG_05496

3. alpha-Isopropylmalate <=> 2-Isopropylmaleate + H2O
   alpha-Isopropylmalate <-> H2O + 2-Isopropylmaleate  (cytosol)
   Genes: CNAG_00237

4. (2R,3S)-3-Isopropylmalate <=> 2-Isopropylmaleate + H2O
   (2R,3S)-3-Isopropylmalate <-> H2O + 2-Isopropylmaleate  (cytosol)
   Genes: CNAG_00237

5. L-Valine + 2-Oxoglutarate <=> 3-Methyl-2-oxobutanoic acid + L-Glutamate
   2-Oxoglutarate + L-Valine <-> L-Glutamate + 3-Methyl-2-oxobutanoic acid  (cytosol)
   Genes: CNAG_06373 or CNAG_05664 or CNAG_06370

6. L-Isoleucine + 2-Oxoglutarate <=> (S)-3-Methyl-2-oxopentanoic acid + L-Glutamate
   2-Oxoglutarate + L-Isoleucine <-> L-Glutamate + (S)-3-Methyl-2-oxopentanoic acid  (cytosol)
   Genes: CNAG_06370 or CNAG_06373 or CNAG_05664

7. L-Leucine + 2-Oxoglutarate <=> 4-Methyl-2-oxopentanoate + L-Glutamate
   2-Oxoglutarate + L-Leucine <-> L-Glutamate + 4-Methyl-2-oxopentanoate  (cytosol)
   Genes: CNAG_06370 or CNAG_06373 or CNAG_05664

8. (R)-2,3-Dihydroxy-3-methylpentanoate + NADP+ <=> (R)-3-Hydroxy-3-methyl-2-oxopentanoate + NADPH + H+
   NADP+ + (R)-2,3-Dihydroxy-3-methylpentanoate <-> NADPH + H+ + (R)-3-Hydroxy-3-methyl-2-oxopentanoate  (unknownCompartment3)
   Genes: CNAG_05725

9. (S)-2-Aceto-2-hydroxybutanoate <=> (R)-3-Hydroxy-3-methyl-2-oxopentanoate
   (S)-2-Aceto-2-hydroxybutanoate <-> (R)-3-Hydroxy-3-methyl-2-oxopentanoate  (unknownCompartment3)
   Genes: CNAG_05725

10. L-Isoleucine + 2-Oxoglutarate <=> (S)-3-Methyl-2-oxopentanoic acid + L-Glutamate
   2-Oxoglutarate + L-Isoleucine <-> L-Glutamate + (S)-3-Methyl-2-oxopentanoic acid  (unknownCompartment3)
   Genes: CNAG_06373 or CNAG_05664 or CNAG_06370

11. L-Valine + 2-Oxoglutarate <=> 3-Methyl-2-oxobutanoic acid + L-Glutamate
   2-Oxoglutarate + L-Valine <-> L-Glutamate + 3-Methyl-2-oxobutanoic acid  (unknownCompartment3)
   Genes: CNAG_05664 or CNAG_06373 or CNAG_06370

12. (R)-2,3-Dihydroxy-3-methylbutanoate <=> 3-Methyl-2-oxobutanoic acid + H2O
   (R)-2,3-Dihydroxy-3-methylbutanoate <-> H2O + 3-Methyl-2-oxobutanoic acid  (unknownCompartment3)
   Genes: CNAG_06540 or CNAG_05497 or CNAG_06540

13. 2 Pyruvate => CO2 + (S)-2-Acetolactate
   2 Pyruvate -> CO2 + (S)-2-Acetolactate  (unknownCompartment3)
   Genes: CNAG_00268

14. (S)-2-Acetolactate <=> 3-Hydroxy-3-methyl-2-oxobutanoic acid
   (S)-2-Acetolactate <-> 3-Hydroxy-3-methyl-2-oxobutanoic acid  (unknownCompartment3)
   Genes: CNAG_05725

15. (R)-2,3-Dihydroxy-3-methylbutanoate + NADP+ <=> 3-Hydroxy-3-methyl-2-oxobutanoic acid + NADPH + H+
   NADP+ + (R)-2,3-Dihydroxy-3-methylbutanoate <-> NADPH + H+ + 3-Hydroxy-3-methyl-2-oxobutanoic acid  (unknownCompartment3)
   Genes: CNAG_05725

16. (R)-2,3-Dihydroxy-3-methylpentanoate => (S)-3-Methyl-2-oxopentanoic acid + H2O
   (R)-2,3-Dihydroxy-3-methylpentanoate -> H2O + (S)-3-Methyl-2-oxopentanoic acid  (unknownCompartment3)
   Genes: CNAG_06540 or CNAG_06540 or CNAG_05497

17. L-Threonine => 2-Oxobutanoate + Ammonia
   L-Threonine -> Ammonia + 2-Oxobutanoate  (cytosol)
   Genes: CNAG_07529

18. 2-Oxobutanoate + CO2 + NADH + H+ <=> D-erythro-3-Methylmalate + NAD+
   NADH + CO2 + H+ + 2-Oxobutanoate <-> NAD+ + D-erythro-3-Methylmalate  (cytosol)
   Genes: CNAG_04468 or CNAG_04535 or CNAG_00450 or CNAG_04468

19. Pyruvate + 2-Oxobutanoate <=> (S)-2-Aceto-2-hydroxybutanoate + CO2
   Pyruvate + 2-Oxobutanoate <-> CO2 + (S)-2-Aceto-2-hydroxybutanoate  (unknownCompartment3)
   Genes: CNAG_00268

20. (2R,3S)-3-Isopropylmalate + NAD+ <=> (2S)-2-Isopropyl-3-oxosuccinate + NADH + H+
   NAD+ + (2R,3S)-3-Isopropylmalate <-> NADH + H+ + (2S)-2-Isopropyl-3-oxosuccinate  (cytosol)
   Genes: CNAG_00450 or CNAG_04468 or CNAG_04468 or CNAG_04535

21. (2S)-2-Isopropyl-3-oxosuccinate => 4-Methyl-2-oxopentanoate + CO2
   (2S)-2-Isopropyl-3-oxosuccinate -> CO2 + 4-Methyl-2-oxopentanoate  (cytosol)
   Genes: CNAG_04535 or CNAG_00450 or CNAG_04468 or CNAG_04468